One subsystem of AGORA2 Campylobacter jejuni subsp jejuni LMG 23211, a genome-scale metabolic model of Campylobacter jejuni subsp jejuni LMG 23211, version 2.01: 4 reactions and 2 genes.

1. Coniferyl aldehyde:NADP oxidoreductase
   Coniferaldehyde + Water + Nicotinamide adenine dinucleotide phosphate <=> Ferulate + 2 proton + Nicotinamide adenine dinucleotide phosphate - reduced  (cytosol)
   Genes: WP_004316527.1 or CJE96_RS07230

2. Coniferyl aldehyde:NAD oxidoreductase
   Coniferaldehyde + Water + Nicotinamide adenine dinucleotide <=> Ferulate + 2 proton + Nicotinamide adenine dinucleotide - reduced  (cytosol)
   Genes: CJE96_RS07230 or WP_004316527.1

3. sinapoyl aldehyde:NADP oxidoreductase
   Water + Nicotinamide adenine dinucleotide phosphate + Sinapaldehyde <=> 2 proton + Nicotinamide adenine dinucleotide phosphate - reduced + Sinapate  (cytosol)
   Genes: CJE96_RS07230 or WP_004316527.1

4. sinapoyl aldehyde:NAD oxidoreductase
   Water + Nicotinamide adenine dinucleotide + Sinapaldehyde <=> 2 proton + Nicotinamide adenine dinucleotide - reduced + Sinapate  (cytosol)
   Genes: WP_004316527.1 or CJE96_RS07230

Genes: WP_004316527.1, CJE96_RS07230

Subsystem: Phenylpropanoid biosynthesis